One subsystem of R_gnavus (DriesClose/Validation-PaRMMoSaHN), a genome-scale metabolic model of an organism or community that the file does not name: 9 reactions and 2 genes.

- NADP + (R)-3-Hydroxyacyl-CoA <-> H+ + NADPH + 3-Oxoacyl-CoA in the cytosol. (3R)-3-Hydroxyacyl-CoA:NADP+ oxidoreductase (EC 1.1.1.36), encoded by BPNJPA_11620 or BPNJPA_12685.
- NAD + M_3_Hydroxybutyryl_CoA <-> 2 H+ + NADH + Acetoacetyl-CoA in the cytosol. 3_Hydroxybutyryl_CoA_reductase (EC 1.1.1.36), encoded by BPNJPA_11620 or BPNJPA_12685.
- H+ + NADPH + Acetoacetyl-CoA -> NADP + (R)-3-Hydroxybutanoyl-CoA in the cytosol. (R)-3-Hydroxybutanoyl-CoA:NADP+ oxidoreductase (EC 1.1.1.36), encoded by BPNJPA_11620 or BPNJPA_12685.
- 2 H+ + NADPH + Acetoacetyl-CoA -> NADP + 3-Hydroxybutanoyl-CoA in the cytosol. (S)-3-Hydroxybutanoyl-CoA:NADP+ oxidoreductase (EC 1.1.1.36), encoded by BPNJPA_11620 or BPNJPA_12685.
- H+ + NADPH + 3-Oxodecanoyl-CoA <-> NADP + (R)-Hydroxydecanoyl-CoA in the cytosol. (3R)-3-Hydroxyacyl-CoA:NADP+ oxidoreductase (EC 1.1.1.36), encoded by BPNJPA_11620 or BPNJPA_12685.
- H+ + NADPH + 3-Oxododecanoyl-CoA <-> NADP + (R)-3-Hydroxydodecanoyl-CoA in the cytosol. (R)-Hydroxyacyl-CoA:NADP oxidoreductase (EC 1.1.1.36), encoded by BPNJPA_11620 or BPNJPA_12685.
- H+ + NADPH + 3-Oxotetradecanoyl-CoA <-> NADP + (R)-3-hydroxytetradecanoyl-coa in the cytosol. (3R)-3-Hydroxyacyl-CoA:NADP+ oxidoreductase (EC 1.1.1.36), encoded by BPNJPA_11620 or BPNJPA_12685.
- H+ + NADPH + 3-Oxohexanoyl-CoA <-> NADP + (R)-Hydroxyhexanoyl-CoA in the cytosol. (3R)-3-Hydroxyacyl-CoA:NADP+ oxidoreductase (EC 1.1.1.36), encoded by BPNJPA_11620 or BPNJPA_12685.
- H+ + NADPH + 3-Oxooctanoyl-CoA <-> NADP + (R)-Hydroxyoctanoyl-CoA in the cytosol. (3R)-3-Hydroxyacyl-CoA:NADP+ oxidoreductase (EC 1.1.1.36), encoded by BPNJPA_11620 or BPNJPA_12685.

Subsystem: (R)- and (S)-3-hydroxybutanoate biosynthesis (engineered)